# Sulfur cycle - Aeromonas sp. CA23
KEGG pathway aero01320
Organism: Aeromonas sp. CA23 (Prokaryotes > Bacteria > other Gammaproteobacteria > Aeromonas)
Genes are placed on KEGG's reference pathway by orthology. The organism may not use every step.
Only part of this genome's gene assignments is listed here.
Class: Pathway map

Reactions
Adenylyl sulfate => 3'-Phosphoadenylyl sulfate. ATP + Adenylyl sulfate <=> ADP + 3'-Phosphoadenylyl sulfate (R00509, EC 2.7.1.25). Catalysed by adenylylsulfate kinase: cysC (CK910_09240).
Hydrogen sulfide => L-Cysteine. O-Acetyl-L-serine + Hydrogen sulfide <=> L-Cysteine + Acetate (R00897, EC 2.5.1.47). Catalysed by cysteine synthase: cysK (CK910_11835).
Links Tetrathionate and Thiosulfate. Tetrathionate + 2 e- <=> 2 Thiosulfate (R10150). Catalysed by tetrathionate reductase subunit C: CK910_10620.

Modules complete in this genome
Cysteine biosynthesis, serine => cysteine (M00021)
Assimilatory sulfate reduction, sulfate => H2S (M00176)
